Streptomycin biosynthesis - Burkholderia sp. JP2-270
KEGG pathway burk00521
Organism: Burkholderia sp. JP2-270 (Prokaryotes > Bacteria > Betaproteobacteria > Burkholderia)
Projected from a reference pathway through KEGG orthologs, so not all of it need apply to this organism.
Class: Metabolism > Biosynthesis of other secondary metabolites

dTDP-L-Rha biosynthesis, Glc-1P => dTDP-L-Rha (module M00793, complete in this genome)
1. D-Glucose 1-phosphate => dTDP-glucose. dTTP + D-Glucose 1-phosphate <=> Diphosphate + dTDP-glucose (R02328, EC 2.7.7.24). Catalysed by glucose-1-phosphate thymidylyltransferase: rfbA (DM992_17250), rfbA (DM992_00135), rfbA (DM992_37085).
2. dTDP-glucose => dTDP-4-oxo-6-deoxy-D-glucose. dTDP-glucose <=> dTDP-4-oxo-6-deoxy-D-glucose + H2O (R06513, EC 4.2.1.46). Catalysed by dTDP-glucose 4,6-dehydratase: rfbB (DM992_17255), rfbB (DM992_00125), rfbB (DM992_37070).
3. dTDP-4-oxo-6-deoxy-D-glucose <=> dTDP-4-dehydro-beta-L-rhamnose (R06514, EC 5.1.3.13). Catalysed by dTDP-4-dehydrorhamnose 3,5-epimerase: rfbC (DM992_17245), rfbC (DM992_00145), rfbC (DM992_37080).
4. dTDP-4-dehydro-beta-L-rhamnose => dTDP-L-rhamnose. dTDP-L-rhamnose + NADP+ <=> dTDP-4-dehydro-beta-L-rhamnose + NADPH + H+ (R02777, EC 1.1.1.133). Catalysed by dTDP-4-dehydrorhamnose reductase: rfbD (DM992_17240), rfbD (DM992_00130), DM992_34895, rfbD (DM992_37075).

Further reactions
- D-Glucose 1-phosphate <=> D-Glucose 6-phosphate (R08639, EC 5.4.2.2). Catalysed by phosphomannomutase / phosphoglucomutase: DM992_17145.
- 1D-myo-Inositol 3-phosphate => myo-Inositol. 1D-myo-Inositol 3-phosphate + H2O <=> myo-Inositol + Orthophosphate (R01187, EC 3.1.3.25). Catalysed by myo-inositol-1(or 4)-monophosphatase: DM992_09825, DM992_15005.
- myo-Inositol => 2,4,6/3,5-Pentahydroxycyclohexanone. myo-Inositol + NAD+ <=> 2,4,6/3,5-Pentahydroxycyclohexanone + NADH + H+ (R01183, EC 1.1.1.18). Catalysed by myo-inositol 2-dehydrogenase / D-chiro-inositol 1-dehydrogenase: iolG (DM992_06540), DM992_14355.
- D-Glucose => D-Glucose 6-phosphate. ATP + D-Glucose <=> ADP + D-Glucose 6-phosphate (R00299, EC 2.7.1.2). Catalysed by glucokinase: DM992_16840, DM992_28470.

Modules complete in this genome
- dTDP-L-Rha biosynthesis, Glc-1P => dTDP-L-Rha (M00793)
